A KEGG organism pathway
Organism: Chlamydia trachomatis F/SWFPminus (Prokaryotes > Bacteria > Chlamydiota > Chlamydia)
Derived from the reference map by orthology, which does not show that the pathway is active here.

[Reaction sequence 1]
1) ADP => dADP. dADP + Thioredoxin disulfide + H2O <=> Thioredoxin + ADP (R02017, EC 1.17.4.1). Catalysed by ribonucleoside-diphosphate reductase alpha chain: nrdA (SWFP_9091); ribonucleoside-diphosphate reductase beta chain: nrdB (SWFP_9101).
2) dADP <=> dATP. ATP + dADP <=> ADP + dATP (R01137, EC 2.7.4.6). Catalysed by nucleoside-diphosphate kinase: ndk (SWFP_5441).
3) New starting compound: GDP => dGDP. dGDP + Thioredoxin disulfide + H2O <=> GDP + Thioredoxin (R02019, EC 1.17.4.1). Catalysed by ribonucleoside-diphosphate reductase alpha chain: nrdA; ribonucleoside-diphosphate reductase beta chain: nrdB.
4) dGDP <=> dGTP. ATP + dGDP <=> ADP + dGTP (R01857, EC 2.7.4.6). Catalysed by nucleoside-diphosphate kinase: ndk.
5) New starting compound: CDP => dCDP. dCDP + Thioredoxin disulfide + H2O <=> Thioredoxin + CDP (R02024, EC 1.17.4.1). Catalysed by ribonucleoside-diphosphate reductase alpha chain: nrdA; ribonucleoside-diphosphate reductase beta chain: nrdB.
6) dCDP => dCTP. ATP + dCDP <=> ADP + dCTP (R02326, EC 2.7.4.6). Catalysed by nucleoside-diphosphate kinase: ndk.
7) New starting compound: UDP => dUDP. dUDP + Thioredoxin disulfide + H2O <=> Thioredoxin + UDP (R02018, EC 1.17.4.1). Catalysed by ribonucleoside-diphosphate reductase alpha chain: nrdA; ribonucleoside-diphosphate reductase beta chain: nrdB.
8) dUDP => dUTP. ATP + dUDP <=> ADP + dUTP (R02331, EC 2.7.4.6). Catalysed by nucleoside-diphosphate kinase: ndk.

[Reaction sequence 2 (genes listed for only part of it)]
1) AMP => IMP. Reaction R00181. No gene is listed for this step.
2) IMP => Inosine. IMP + H2O <=> Inosine + Orthophosphate (R01126, EC 3.1.3.5). Catalysed by 5'/3'-nucleotidase: surE (SWFP_2301).
3) From the substrate of step 1: AMP => Adenosine. AMP + H2O <=> Adenosine + Orthophosphate (R00183, EC 3.1.3.5). Catalysed by 5'/3'-nucleotidase: surE.
4) Adenosine => Inosine. Adenosine + H2O <=> Inosine + Ammonia (R01560, EC 3.5.4.4). Catalysed by purine-nucleoside/S-methyl-5'-thioadenosine phosphorylase / adenosine deaminase: SWFP_0601.
5) Inosine <=> Hypoxanthine. Inosine + Orthophosphate <=> Hypoxanthine + alpha-D-Ribose 1-phosphate (R01863, EC 2.4.2.1). Catalysed by purine-nucleoside/S-methyl-5'-thioadenosine phosphorylase / adenosine deaminase: SWFP_0601.
6) Hypoxanthine => Xanthine. Reaction R01768 or R01769. No gene is listed for this step.
7) Xanthine => Urate. Reaction R02103 or R02107. No gene is listed for this step.

[Reaction sequence 3 (genes listed for only part of it)]
1) IMP => N6-(1,2-Dicarboxyethyl)-AMP. Reaction R01135. No gene is listed for this step.
2) N6-(1,2-Dicarboxyethyl)-AMP => AMP. Reaction R01083. No gene is listed for this step.
3) AMP <=> ADP. ATP + AMP <=> 2 ADP (R00127, EC 2.7.4.3). Catalysed by adenylate kinase: adk (SWFP_1341).
4) ADP <=> ATP. ATP + NDP <=> ADP + Nucleoside triphosphate (R00331, EC 2.7.4.6). Catalysed by nucleoside-diphosphate kinase: ndk.

[Reaction sequence 4 (genes listed for only part of it)]
1) IMP => Xanthosine 5'-phosphate. Reaction R01130. No gene is listed for this step.
2) Xanthosine 5'-phosphate => GMP. Reaction R01230 or R01231. No gene is listed for this step.
3) GMP <=> GDP. ATP + GMP <=> ADP + GDP (R00332, EC 2.7.4.8). Catalysed by guanylate kinase: gmk (SWFP_0311).
4) GDP <=> GTP. ATP + GDP <=> ADP + GTP (R00330, EC 2.7.4.6). Catalysed by nucleoside-diphosphate kinase: ndk.

[Reaction sequence 5 (genes listed for only part of it)]
1) GMP => Guanosine. GMP + H2O <=> Guanosine + Orthophosphate (R01227, EC 3.1.3.5). Catalysed by 5'/3'-nucleotidase: surE.
2) Guanosine <=> Guanine. Guanosine + Orthophosphate <=> Guanine + alpha-D-Ribose 1-phosphate (R02147, EC 2.4.2.1). Catalysed by purine-nucleoside/S-methyl-5'-thioadenosine phosphorylase / adenosine deaminase: SWFP_0601.
3) Guanine => Xanthine. Reaction R01676. No gene is listed for this step.
4) Xanthine => Urate. Reaction R02103 or R02107. No gene is listed for this step.

[Further reactions]
* AMP => Adenine. AMP + H2O <=> Adenine + D-Ribose 5-phosphate (R00182, EC 3.2.2.4). Catalysed by AMP nucleosidase: amn (SWFP_8251).
* dAMP <=> dADP. ATP + dAMP <=> ADP + dADP (R01547, EC 2.7.4.3). Catalysed by adenylate kinase: adk.
* dAMP <=> Deoxyadenosine. dAMP + H2O <=> Deoxyadenosine + Orthophosphate (R02088, EC 3.1.3.5). Catalysed by 5'/3'-nucleotidase: surE.
* Adenosine <=> Adenine. Adenosine + Orthophosphate <=> Adenine + alpha-D-Ribose 1-phosphate (R01561, EC 2.4.2.1). Catalysed by purine-nucleoside/S-methyl-5'-thioadenosine phosphorylase / adenosine deaminase: SWFP_0601.
* Xanthosine 5'-phosphate => Xanthosine. Xanthosine 5'-phosphate + H2O <=> Xanthosine + Orthophosphate (R02719, EC 3.1.3.5). Catalysed by 5'/3'-nucleotidase: surE.
* dGTP => dGMP. dGTP + H2O <=> dGMP + Diphosphate (R01855, EC 3.6.1.-). Catalysed by XTP/dITP diphosphohydrolase: SWFP_6541.
* dGMP <=> Deoxyguanosine. dGMP + H2O <=> Deoxyguanosine + Orthophosphate (R01968, EC 3.1.3.5). Catalysed by 5'/3'-nucleotidase: surE.
* dGMP <=> dGDP. ATP + dGMP <=> ADP + dGDP (R02090, EC 2.7.4.8). Catalysed by guanylate kinase: gmk.
* dZMP => dZDP. dZMP + ATP <=> dZDP + ADP (R12852, EC 2.7.4.8). Catalysed by guanylate kinase: gmk.
* dZDP => dZTP. dZDP + ATP <=> dZTP + ADP (R12853, EC 2.7.4.6). Catalysed by nucleoside-diphosphate kinase: ndk.
* IDP <=> ITP. ATP + IDP <=> ADP + ITP (R00722, EC 2.7.4.6). Catalysed by nucleoside-diphosphate kinase: ndk.
* ITP => IMP. ITP + H2O <=> IMP + Diphosphate (R00720, EC 3.6.1.66). Catalysed by XTP/dITP diphosphohydrolase: SWFP_6541.
* XTP => Xanthosine 5'-phosphate. XTP + H2O <=> Xanthosine 5'-phosphate + Diphosphate (R02720, EC 3.6.1.66). Catalysed by XTP/dITP diphosphohydrolase: SWFP_6541.
* dIDP <=> dITP. ATP + dIDP <=> ADP + dITP (R03530, EC 2.7.4.6). Catalysed by nucleoside-diphosphate kinase: ndk.
* dITP => 2'-Deoxyinosine 5'-phosphate. dITP + H2O <=> 2'-Deoxyinosine 5'-phosphate + Diphosphate (R03531, EC 3.6.1.66). Catalysed by XTP/dITP diphosphohydrolase: SWFP_6541.
* 3'-AMP => Adenosine. 3'-AMP + H2O <=> Adenosine + Orthophosphate (R01562, EC 3.1.3.6). Catalysed by 5'/3'-nucleotidase: surE.
* Guanosine 3'-phosphate => Guanosine. Guanosine 3'-phosphate + H2O <=> Guanosine + Orthophosphate (R02148, EC 3.1.3.6). Catalysed by 5'/3'-nucleotidase: surE.

The pathway described above: Purine metabolism - Chlamydia trachomatis F/SWFPminus
KEGG pathway ctfw00230
Class: Metabolism > Nucleotide metabolism

[Modules complete in this genome]
* Deoxyribonucleotide biosynthesis, ADP/GDP/CDP/UDP => dATP/dGTP/dCTP/dUTP (M00053)
